Pyruvate metabolism in Methanobrevibacter smithii ATCC 35061
Subsystem of Methanobrevibacter_smithii_ATCC_35061_SEED_model (Waschina/gapseqEval), a genome-scale metabolic model of Methanobrevibacter smithii ATCC 35061. It holds 4 reactions and 4 genes.
The model file names no subsystems; reactions are grouped by the subsystem or pathway that their identifiers have in BiGG, VMH, KEGG or MetaCyc, so a group may be only a fragment of its pathway.

reaction | equation | compartment | EC | gene rule | PMID
rxn00147_c0: ATP:pyruvate,water phosphotransferase | H2O + ATP + Pyruvate -> Phosphate + AMP + Phosphoenolpyruvate + 3 H+ | cytosol_0 | 2.7.9.2 | fig|420247.28.peg.820 or fig|420247.28.peg.985 | -
rxn01834_c0: S Lactoylglutathione methylglyoxal lyase isomerizing | (R)-S-Lactoylglutathione <-> GSH + 2-Oxopropanal | cytosol_0 | 4.4.1.5 | fig|420247.28.peg.1361 | -
rxn00229_c0: (S)-Lactate:oxygen 2-oxidoreductase(decarboxylating) | CO2 + Acetate + H2O -> L-Lactate + O2 | cytosol_0 | 1.13.12.4 | unknown gene | -
rxn00542_c0: S lactate acetaldehyde lyase formate forming | L-Lactate <-> Formate + Acetaldehyde | cytosol_0 | 4.1.2.36 | fig|420247.28.peg.840 | -

Genes: fig|420247.28.peg.820, fig|420247.28.peg.985, fig|420247.28.peg.840, fig|420247.28.peg.1361